KBase model GCF_000253035.1: Lipopolysaccharide Biosynthesis / Recycling
Organism: Parachlamydia acanthamoebae UV-7
10 reactions.
The model file names no subsystems; reactions are grouped by the subsystem or pathway that their identifiers have in BiGG, VMH, KEGG or MetaCyc, so a group may be only a fragment of its pathway.

reaction | equation | compartment | EC | gene rule | PMID
rxn08708_c0: LPS heptose kinase I (LPS core synthesis) | ATP + heptosyl-heptosyl-kdo2-lipidA → ADP + 4 H+ + phospho-heptosyl-heptosyl-kdo2-lipidA | cytosol | - | - | -
rxn08712_c0: heptosyltransferase III (LPS core synthesis) | ADP-L-glycero-D-manno-heptose + phospho-heptosyl-heptosyl-kdo2-lipidA → ADP + heptosyl-phospho-heptosyl-heptosyl-kdo2-lipidA | cytosol | - | - | -
rxn08709_c0: LPS heptose kinase II (LPS core synthesis) | ATP + heptosyl-phospho-heptosyl-heptosyl-kdo2-lipidA → ADP + H+ + phospho-heptosyl-phospho-heptosyl-heptosyl-kdo2-lipidA | cytosol | - | - | -
rxn08954_c0: 3-deoxy-D-manno-octulosonic acid transferase III (LPS core biosynthesis) | CMP-KDO + phospho-heptosyl-phospho-heptosyl-heptosyl-kdo2-lipidA → CMP + H+ + kdo-phospho-heptosyl-phospho-heptosyl-heptosyl-kdo2-lipidA | cytosol | - | - | -
rxn09225_c0: rhamnosyltransferase I (LPS core biosynthesis) | 4 H+ + dTDP-rhamnose + kdo-phospho-heptosyl-phospho-heptosyl-heptosyl-kdo2-lipidA → dTDP + inner core oligosaccharide lipid A | cytosol | - | - | -
rxn08618_c0: glucosyltransferase I (LPS core synthesis) | UDP-glucose + inner core oligosaccharide lipid A → UDP + 4 H+ + glucosyl-inner core oligosaccharide lipid A | cytosol | - | - | -
rxn08583_c0: galactosyltransferase I (LPS core synthesis) | UDP-glucose + glucosyl-inner core oligosaccharide lipid A → UDP + galactosyl-glucosyl-inner core oligosaccharide lipid A | cytosol | - | - | -
rxn08619_c0: glucosyltransferase II (LPS core synthesis) | UDP-glucose + galactosyl-glucosyl-inner core oligosaccharide lipid A → UDP + glucosyl-galactosyl-glucosyl-inner core oligosaccharide lipid A | cytosol | - | - | -
rxn08620_c0: glucosyltransferase III (LPS core synthesis) | UDP-glucose + glucosyl-galactosyl-glucosyl-inner core oligosaccharide lipid A → UDP + glucosyl-glucosyl-galactosyl-glucosyl-inner core oligosaccharide lipid A | cytosol | - | - | -
rxn08713_c0: heptosyltransferase IV (LPS core synthesis) | ADP-L-glycero-D-manno-heptose + glucosyl-glucosyl-galactosyl-glucosyl-inner core oligosaccharide lipid A → ADP + core oligosaccharide lipid A | cytosol | - | - | -